Xenobiotic tolerance in Burkholderia gladioli
Subsystem of Burkholderia.gladioli_5_model (LanCong07/maize), a genome-scale metabolic model of Burkholderia gladioli. It holds 9 reactions and 1 gene.
The model file names no subsystems; reactions are grouped by the subsystem or pathway that their identifiers have in BiGG, VMH, KEGG or MetaCyc, so a group may be only a fragment of its pathway.

1. TNT nitroreductase 4 Hydroxylamino 2 6 dinitrotoluene
   H+ + 2 NADH + 2 4 6 Trinitrotoluene → 4 Hydroxylamino 2 6 dinitrotoluene + H2O + 2 NAD+  (cytosol)

2. 2 4 6 dinitrotoluene meisenheimer dihydrideTNT derived hydroxylamines condensation
   4 Hydroxylamino 2 6 dinitrotoluene + 2 4 6 trinitrotoluene Meisenheimer dihydride complex → N N bis 3 5 dinitrotolyl amine + H2O + Nitrite  (cytosol)
   Genes: none (spontaneous)

3. N N bis 3 5 dinitrotolyl  amine extrusion pump
   N N bis 3 5 dinitrotolyl amine [cytosol] + H+ [periplasm] → N N bis 3 5 dinitrotolyl amine [extracellular space] + H+ [cytosol]
   Genes: bin1_SPAdes_re_assembly_contigs_fa_69

4. TNT nitroreductase 2 Hydroxylamino 4 6 dinitrotoluene
   H+ + 2 NADH + 2 4 6 Trinitrotoluene → 2 Hydroxylamino 4 6 dinitrotoluene + H2O + 2 NAD+  (cytosol)

5. 2 4 6 dinitrotoluene meisenheimer dihydrideTNT derived hydroxylamines condensation
   2 Hydroxylamino 4 6 dinitrotoluene + 2 4 6 trinitrotoluene Meisenheimer dihydride complex → N 2 methyl 3 5 dinitrophenyl 4 methyl 3 5 dinitroaniline + H2O + Nitrite  (cytosol)
   Genes: none (spontaneous)

6. N  2 methyl 3 5 dinitrophenyl  4 methyl 3 5 dinitroaniline extrusion pump
   N 2 methyl 3 5 dinitrophenyl 4 methyl 3 5 dinitroaniline [cytosol] + H+ [periplasm] → N 2 methyl 3 5 dinitrophenyl 4 methyl 3 5 dinitroaniline [extracellular space] + H+ [cytosol]
   Genes: bin1_SPAdes_re_assembly_contigs_fa_69

7. TNT nitroreductase Meisenheimer monohydride complex forming
   H+ + NADPH + 2 2 4 6 Trinitrotoluene → NADP+ + 2 2 4 6 Trinitrotoluene Meisenheimer monohydride complex  (cytosol)

8. TNT nitroreductase Meisenheimer dihydride complex forming
   H+ + NADPH + 2 2 4 6 Trinitrotoluene Meisenheimer monohydride complex → NADP+ + 2 2 4 6 trinitrotoluene Meisenheimer dihydride complex  (cytosol)

9. 2 4 6 trinitrotoluene extrusion pump
   H+ [periplasm] + 2 4 6 Trinitrotoluene [cytosol] → H+ [cytosol] + 2 4 6 Trinitrotoluene [extracellular space]
   Genes: bin1_SPAdes_re_assembly_contigs_fa_69